Valine, leucine and isoleucine biosynthesis in Senegalimassilia anaerobia (metagenomic species pangenome msp_1009)
Subsystem of Gut microbiome atlas model msp_1009, a genome-scale metabolic model of Senegalimassilia anaerobia (metagenomic species pangenome msp_1009). It holds 11 reactions.
The model file names no subsystems; reactions are grouped by the subsystem or pathway that their identifiers have in BiGG, VMH, KEGG or MetaCyc, so a group may be only a fragment of its pathway.

1. L-Valine:pyruvate aminotransferase, EC 2.6.1.66
   Pyruvate + L-Valine <-> L-Alanine + 3-Methyl-2-oxobutanoate  (cytosol)

2. 3-Carboxy-3-hydroxy-4-methylpentanoate 3-methyl-2-oxobutanoate-lyase, EC 2.3.3.13, 4.1.3.12
   H2O + Acetyl-CoA + 3-Methyl-2-oxobutanoate -> CoA + H+ + 2-Isopropylmalate  (cytosol)

3. 2-Isopropylmalate hydro-lyase, EC 4.2.1.33
   2-Isopropylmalate <-> H2O + 2-Isopropylmaleate  (cytosol)

4. 3-Isopropylmalate hydro-lyase, EC 4.2.1.33
   3-Isopropylmalate <-> H2O + 2-Isopropylmaleate  (cytosol)

5. (R)-2-Methylmalate hydro-lyase, EC 4.2.1.35
   D-Citramalate <-> H2O + Citraconate  (cytosol)

6. rxn02751
   H2O + Citraconate <-> D-erythro-3-Methylmalate  (cytosol)

7. (R)-2,3-Dihydroxy-3-methylbutanoate:NADP+ oxidoreductase, EC 1.1.1.86
   NADPH + H+ + 2-Oxo-3-hydroxyisovalerate -> NADP + 2,3-Dihydroxy-isovalerate  (cytosol)

8. 2-aceto-2-hydroxybutanoate synthase, EC 4.1.3.18
   Pyruvate + H+ + 2-Oxobutyrate -> CO2 + 2-Aceto-2-hydroxybutanoate  (cytosol)

9. (S)-2-Aceto-2-hydroxybutanoate:NADP+ oxidoreductase (isomerizing), EC 1.1.1.86, 5.4.99.3
   2-Aceto-2-hydroxybutanoate <-> (R)-3-Hydroxy-3-methyl-2-oxopentanoate  (cytosol)

10. (R)-2,3-Dihydroxy-3-methylpentanoate:NADP+ oxidoreductase, EC 1.1.1.86
   NADPH + H+ + (R)-3-Hydroxy-3-methyl-2-oxopentanoate -> NADP + 2,3-Dihydroxy-3-methylvalerate  (cytosol)

11. (R)-2,3-Dihydroxy-3-methylpentanoate hydro-lyase, EC 4.2.1.9
   2,3-Dihydroxy-3-methylvalerate -> H2O + 3MOP  (cytosol)